Pyruvate metabolism in Staphylococcus aureus 08BA02176
Subsystem of Path2Models BMID000000142372, a genome-scale metabolic model of Staphylococcus aureus 08BA02176. It holds 35 reactions and 48 genes.
The model assigns no subsystems; reactions are grouped by the KEGG pathway of their KEGG reaction, so a group may be only a fragment of its pathway. Arrows are two-way because the pipeline did not curate directions.

1. Acetyl-CoA:acetyl-CoA C-acetyltransferase (MNXR341_i), EC 2.3.1.16, 2.3.1.9
   CoA + acetoacetyl-CoA(4-) <-> 2 acetyl-CoA(4-)  (intracellular)
   Genes: C248_0409 or C248_0651
   KEGG R00238

2. acetyl-CoA:enzyme N6-(dihydrolipoyl)lysine S-acetyltransferase (MNXR15075_i), EC 2.3.1.12
   dihydrolipoylprotein + acetyl-CoA(4-) <-> CoA + [Dihydrolipoyllysine-residue acetyltransferase] S-acetyldihydrolipoyllysine  (intracellular)
   Genes: C248_1122 or C248_1120 or C248_1121 or C248_1123 or C248_1561
   KEGG R02569

3. R03270 (MNXR59470_i), EC 1.2.4.1
   H(+) + [Dihydrolipoyllysine-residue acetyltransferase] S-acetyldihydrolipoyllysine + Thiamine diphosphate <-> 2-Hydroxyethyl-ThPP + Enzyme N6-(lipoyl)lysine  (intracellular)
   Genes: C248_1120 or C248_1121 or C248_1122 or C248_1123 or C248_1561
   KEGG R03270

4. pyruvate:thiamin diphosphate acetaldehydetransferase (decarboxylating) (MNXR59103_i), EC 1.2.4.1, 2.2.1.6, 4.1.1.1
   H(+) + H(+) + pyruvate + Thiamine diphosphate <-> CO(2) + 2-Hydroxyethyl-ThPP  (intracellular)
   Genes: C248_1120 or C248_1121 or C248_2060 or C248_2061 or C248_2250 or C248_1122 or C248_1123 or C248_1561
   KEGG R00014

5. ATP:oxaloacetate carboxy-lyase (transphosphorylating;phosphoenolpyruvate-forming) (MNXR4383_i), EC 4.1.1.49
   CO(2) + ADP + phosphoenolpyruvate <-> ATP + oxaloacetate  (intracellular)
   Genes: C248_1835
   KEGG R00341

6. Pyruvate:carbon-dioxide ligase (ADP-forming) (MNXR4112_i), EC 6.4.1.1
   pyruvate + ATP + bicarbonate <-> H(+) + oxaloacetate + ADP + phosphate  (intracellular)
   Genes: C248_1141
   KEGG R00344

7. (S)-Malate:(acceptor) oxidoreductase (MNXR59231_i), EC 1.1.5.4, 1.1.99.16
   H(+) + FAD + (S)-malate <-> H(+) + FADH2 + oxaloacetate  (intracellular)
   Genes: C248_2410 or C248_2666
   KEGG R01257

8. (S)-Lactate:oxaloacetate oxidoreductase (MNXR6946_i), EC 1.1.99.7
   pyruvate + (S)-malate <-> (S)-lactate + oxaloacetate  (intracellular)
   Genes: C248_0226 or C248_2661
   KEGG R01447

9. (S)-Lactate:NAD+ oxidoreductase (MNXR3215_i), EC 1.1.1.27
   H(+) + NADH(2-) + pyruvate <-> (S)-lactate + NAD(+)  (intracellular)
   Genes: C248_0226 or C248_2661
   KEGG R00703

10. (S)-Lactate:ferricytochrome-c 2-oxidoreductase (MNXR3190_i), EC 1.1.2.3
   2 H(+) + pyruvate + 2 ferrocytochrome c <-> (S)-lactate + 2 ferricytochrome c  (intracellular)
   Genes: C248_0226 or C248_2661
   KEGG R00196

11. enzyme N6-(dihydrolipoyl)lysine:NAD+ oxidoreductase (MNXR60456_i), EC 1.8.1.4
   H(+) + NADH(2-) + Enzyme N6-(lipoyl)lysine <-> dihydrolipoylprotein + NAD(+)  (intracellular)
   Genes: C248_1123 or C248_1561 or C248_1322 or C248_1323 or C248_1451 or C248_1452 or C248_1558 or C248_1559 or C248_1560 or C248_1120 or C248_1121 or C248_1122
   KEGG R07618

12. acetaldehyde:NAD+ oxidoreductase (CoA-acetylating) (MNXR353_i), EC 1.2.1.10
   H(+) + NADH(2-) + acetyl-CoA(4-) <-> CoA + acetaldehyde + NAD(+)  (intracellular)
   Genes: C248_0137
   KEGG R00228

13. (R)-Lactate:NAD+ oxidoreductase (MNXR3212_i), EC 1.1.1.28
   H(+) + NADH(2-) + pyruvate <-> (R)-lactate + NAD(+)  (intracellular)
   Genes: C248_2582 or C248_2617
   KEGG R00704

14. (S)-malate:NAD+ oxidoreductase (decarboxylating) (MNXR3470_i), EC 1.1.1.38, 1.1.1.39, 1.1.1.40, 4.1.1.3
   NAD(+) + (S)-malate <-> NADH(2-) + CO(2) + pyruvate  (intracellular)
   Genes: C248_0858 or C248_1743
   KEGG R00214

15. Pyruvate:oxygen 2-oxidoreductase (phosphorylating) (MNXR4372_i), EC 1.2.3.3
   H(+) + pyruvate + dioxygen + phosphate <-> CO(2) + hydrogen peroxide + acetyl phosphate(2-)  (intracellular)
   Genes: C248_2596
   KEGG R00207

16. acetyl-CoA:phosphate acetyltransferase (MNXR4502_i), EC 2.3.1.8
   CoA + acetyl phosphate(2-) <-> acetyl-CoA(4-) + phosphate  (intracellular)
   Genes: C248_0663
   KEGG R00230

17. acetyl-CoA:3-methyl-2-oxobutanoate C-acetyltransferase (thioester-hydrolysing, carboxymethyl-forming) (MNXR3135_i), EC 2.3.3.13, 4.1.3.12
   H2O + acetyl-CoA(4-) + 3-methyl-2-oxobutanoate <-> H(+) + CoA + (2S)-2-isopropylmalate(2-)  (intracellular)
   Genes: C248_2063
   KEGG R01213

18. Acetyl-CoA:formate C-acetyltransferase (MNXR4175_i), EC 1.97.1.4, 2.3.1.54
   CoA + pyruvate <-> acetyl-CoA(4-) + formate  (intracellular)
   Genes: C248_0209 or C248_1120 or C248_1121 or C248_1122 or C248_1123 or C248_1561
   KEGG R00212

19. acetyl adenylate:CoA acetyltransferase (MNXR56276_i), EC 6.2.1.1
   H(+) + AMP + acetyl-CoA(4-) <-> CoA + acetyl AMP  (intracellular)
   Genes: C248_1777 or C248_2667
   KEGG R00236

20. ATP:acetate adenylyltransferase (MNXR56306_i), EC 6.2.1.1
   H(+) + acetate + ATP <-> diphosphate(3-) + acetyl AMP  (intracellular)
   Genes: C248_1777 or C248_2667
   KEGG R00316

21. diphosphate:acetate phosphotransferase (MNXR8294_i), EC 2.7.2.12
   acetyl phosphate(2-) + phosphate <-> diphosphate(3-) + acetate  (intracellular)
   Genes: C248_1752
   KEGG R00320

22. ATP:acetate phosphotransferase (MNXR390_i), EC 2.7.2.1, 2.7.2.15
   acetyl phosphate(2-) + ADP <-> acetate + ATP  (intracellular)
   Genes: C248_1752
   KEGG R00315

23. Acetyl phosphate phosphohydrolase (MNXR461_i), EC 3.6.1.7
   H2O + acetyl phosphate(2-) <-> H(+) + acetate + phosphate  (intracellular)
   Genes: C248_1444
   KEGG R00317

24. Acetate:CoA ligase (ADP-forming) (MNXR9724_i), EC 6.2.1.13
   CoA + acetate + ATP <-> acetyl-CoA(4-) + ADP + phosphate  (intracellular)
   Genes: C248_1777 or C248_2667
   KEGG R00229

25. Acetyl-CoA:carbon-dioxide ligase (ADP-forming) (MNXR358_i), EC 6.4.1.2
   H(+) + malonyl-CoA(5-) + ADP + phosphate <-> acetyl-CoA(4-) + ATP + bicarbonate  (intracellular)
   Genes: C248_1569 or C248_1570 or C248_1648 or C248_1649 or C248_1741 or C248_1742
   KEGG R00742

26. pyruvate:ferredoxin 2-oxidoreductase (CoA-acetylating) (MNXR56605_i), EC 1.2.7.-, 1.2.7.1
   H(+) + CO(2) + reduced ferredoxin + acetyl-CoA(4-) <-> CoA + oxidized ferredoxin + pyruvate  (intracellular)
   Genes: C248_0209 or C248_1120 or C248_1121 or C248_1122 or C248_1123 or C248_1561
   KEGG R01196

27. ATP:pyruvate 2-O-phosphotransferase (MNXR4545_i), EC 2.7.1.40
   pyruvate + ATP <-> H(+) + ADP + phosphoenolpyruvate  (intracellular)
   Genes: C248_1739 or C248_1508
   KEGG R00200

28. NTP:pyruvate O2-phosphotransferase (MNXR15015_i), EC 2.7.1.40
   pyruvate + ribonucleoside triphosphate <-> ribonucleoside diphosphate + phosphoenolpyruvate  (intracellular)
   Genes: C248_1739
   KEGG R02320

29. phosphate:oxaloacetate carboxy-lyase (adding phosphate;phosphoenolpyruvate-forming) (MNXR4381_i), EC 4.1.1.31
   H(+) + oxaloacetate + phosphate <-> CO(2) + H2O + phosphoenolpyruvate  (intracellular)
   Genes: C248_1835
   KEGG R00345

30. GTP:oxaloacetate carboxy-lyase (adding GTP;phosphoenolpyruvate-forming) (MNXR55831_i), EC 4.1.1.32
   H(+) + oxaloacetate + GTP <-> CO(2) + GDP(2-) + phosphoenolpyruvate  (intracellular)
   Genes: C248_1835
   KEGG R00431

31. ITP:oxaloacetate carboxy-lyase (adding ITP; phosphoenolpyruvate-forming) (MNXR57656_i), EC 4.1.1.32, 4.1.1.49
   H(+) + CO(2) + phosphoenolpyruvate + IDP <-> ITP(3-) + oxaloacetate  (intracellular)
   Genes: C248_1835
   KEGG R00726

32. oxaloacetate carboxy-lyase (pyruvate-forming) (MNXR3932_i), EC 1.1.1.38, 1.1.1.40, 4.1.1.-, 4.1.1.3
   H(+) + oxaloacetate <-> CO(2) + pyruvate  (intracellular)
   Genes: C248_1141
   KEGG R00217, R00219

33. ATP:pyruvate,water phosphotransferase (MNXR4414_i), EC 2.7.9.2
   H2O + pyruvate + ATP <-> 2 H(+) + AMP + phosphoenolpyruvate + phosphate  (intracellular)
   Genes: C248_1739
   KEGG R00199

34. Succinate:ubiquinone oxidoreductase (MNXR35686_i), EC 1.3.5.1
   succinate(2-) + Ubiquinone <-> Ubiquinol + fumarate(2-)  (intracellular)
   Genes: C248_1176 or C248_1177 or C248_1178
   KEGG R02164

35. (S)-malate hydro-lyase (fumarate-forming) (MNXR2338_i), EC 4.2.1.2
   H2O + fumarate(2-) <-> (S)-malate  (intracellular)
   Genes: C248_1894
   KEGG R01082